Transport, Outer Membrane Porin in an organism or community that the file does not name
Subsystem of ZS_bin_12_pep (JianfengLiu1/Biohydrogen_GEMs_iMeta), a genome-scale metabolic model of an organism or community that the file does not name. It holds 20 reactions and 1 gene.
The model file names no subsystems; reactions are grouped by the subsystem or pathway that their identifiers have in BiGG, VMH, KEGG or MetaCyc, so a group may be only a fragment of its pathway.

reaction | equation | compartment | EC | gene rule | PMID
LalaDgluMdap (tripeptide) transport via diffusion (extracellular to periplasm) | L-alanine-D-glutamate-meso-2,6-diaminoheptanedioate [extracellular space] <=> L-alanine-D-glutamate-meso-2,6-diaminoheptanedioate [periplasm] | several | - | - | -
GlcNAc-anhMurNAc transport via diffusion (extracellular to periplasm) | N-Acetyl-D-glucosamine(anhydrous)N-Acetylmuramic acid [extracellular space] <=> N-Acetyl-D-glucosamine(anhydrous)N-Acetylmuramic acid [periplasm] | several | - | - | -
Calcium (Ca+2) transport via diffusion (extracellular to periplasm) | Calcium [extracellular space] <=> Calcium [periplasm] | several | 3.6.3.8 | - | -
Cadmium (Cd+2) transport via diffusion (extracellular to periplasm) | Cadmium [extracellular space] <=> Cadmium [periplasm] | several | - | - | -
CO2 transport via diffusion (extracellular to periplasm) | CO2 [extracellular space] <=> CO2 [periplasm] | several | - | none (spontaneous) | -
Cobalt (Co+2) transport via diffusion (extracellular to periplasm) | Co2+ [extracellular space] <=> Co2+ [periplasm] | several | - | - | -
Copper (Cu+2) transport via diffusion (extracellular to periplasm) | Copper [extracellular space] <=> Copper [periplasm] | several | - | - | -
D-Alanine transport via diffusion (extracellular to periplasm) | D-Alanine [extracellular space] <=> D-Alanine [periplasm] | several | - | - | -
Glycero-3-phosphoethanolamine transport via diffusion (extracellular to periplasm) | Sn-Glycero-3-phosphoethanolamine [extracellular space] <=> Sn-Glycero-3-phosphoethanolamine [periplasm] | several | - | - | -
Hydrogen peroxide transport via diffusion (external) | Hydrogen peroxide [extracellular space] <=> Hydrogen peroxide [periplasm] | several | - | none (spontaneous) | -
H2O transport via diffusion (extracellular to periplasm) | H2O [extracellular space] <=> H2O [periplasm] | several | - | none (spontaneous) | -
Hydrogen transport via diffusion (extracellular to periplasm) | Hydrogen [extracellular space] <=> Hydrogen [periplasm] | several | - | ZS_bin_12_GM002113 | -
L-isoleucine transport via diffusion (extracellular to periplasm) | L-Isoleucine [extracellular space] <=> L-Isoleucine [periplasm] | several | - | - | -
Methanol transport via diffusion (extracellular to periplasm) | Methanol [extracellular space] <=> Methanol [periplasm] | several | - | none (spontaneous) | -
Magnesium (Mg+2) transport via diffusion (extracellular to periplasm) | Magnesium [extracellular space] <=> Magnesium [periplasm] | several | - | - | -
Ammonia transport via diffusion (extracellular to periplasm) | Ammonium [extracellular space] <=> Ammonium [periplasm] | several | - | none (spontaneous) | -
Nitrite transport via diffusion (extracellular to periplasm) | Nitrite [extracellular space] <=> Nitrite [periplasm] | several | - | - | -
Oxygen transport via diffusion (extracellular to periplasm) | O2 [extracellular space] <=> O2 [periplasm] | several | - | none (spontaneous) | -
Selenate transport via diffusion (extracellular to periplasm) | Selenate [extracellular space] <=> Selenate [periplasm] | several | - | - | -
Xanthosine transport via diffusion (extracellular to periplasm) | Xanthosine [extracellular space] <=> Xanthosine [periplasm] | several | - | - | -